KBase model GCF_000233435.1: Folate biosynthesis
Organism: Blattabacterium sp. (Mastotermes darwiniensis) str. MADAR
11 reactions and 5 genes.
The model file names no subsystems; reactions are grouped by the subsystem or pathway that their identifiers have in BiGG, VMH, KEGG or MetaCyc, so a group may be only a fragment of its pathway.

reaction | equation | compartment | EC | gene rule | PMID
rxn00302_c0: GTP 8,9-hydrolase | H2O + GTP => Formamidopyrimidine nucleoside triphosphate | cytosol | 3.5.4.16 | MADAR_RS01415 | -
rxn03419_c0: formamidopyrimidine nucleoside triphosphate amidohydrolase | H2O + Formamidopyrimidine nucleoside triphosphate <=> Formate + H+ + 2,5-Diaminopyrimidine nucleoside triphosphate | cytosol | 3.5.4.16 | MADAR_RS01415 | -
rxn03421_c0: 2,5-Diaminopyrimidine nucleoside triphosphate mutase | 2,5-Diaminopyrimidine nucleoside triphosphate <=> 2,5-Diamino-6-(5'-triphosphoryl-3',4'-trihydroxy-2'-oxopentyl)- amino-4-oxopyrimidine | cytosol | 3.5.4.16 | MADAR_RS01415 | -
rxn03174_c0: 2-Amino-4-hydroxy-6-(erythro-1,2,3-trihydroxypropyl) dihydropteridine triphosphate hydrolase | 2,5-Diamino-6-(5'-triphosphoryl-3',4'-trihydroxy-2'-oxopentyl)- amino-4-oxopyrimidine => H2O + 7,8-Dihydroneopterin 3'-triphosphate | cytosol | 3.5.4.16 | MADAR_RS01415 | -
rxn02986_c0: 2-amino-4-hydroxy-6-(erythro-1,2,3-trihydroxypropyl) dihydropteridine triphosphate lyase | 7,8-Dihydroneopterin 3'-triphosphate <=> Triphosphate + 6-Pyruvoyltetrahydropterin | cytosol | 4.2.3.12 | MADAR_RS02090 | -
rxn03167_c0: 2-Amino-4-hydroxy-6-(erythro-1,2,3-trihydroxypropyl) dihydropteridine triphosphate phosphohydrolase (alkaline optimum) | 3 H2O + 7,8-Dihydroneopterin 3'-triphosphate => 3 Phosphate + 3 H+ + Dihydroneopterin | cytosol | 3.1.3.1 | - | -
rxn02504_c0: 2-amino-4-hydroxy-6-(D-erythro-1,2,3-trihydroxypropyl)-7,8-dihydropteridine glycolaldehyde-lyase | Dihydroneopterin <=> Glycolaldehyde + 6-hydroxymethyl dihydropterin | cytosol | 4.1.2.25 | MADAR_RS01605 | -
rxn02503_c0: ATP:2-amino-4-hydroxy-6-hydroxymethyl-7,8-dihydropteridine 6'-pyrophosphotransferase | ATP + 6-hydroxymethyl dihydropterin <=> AMP + H+ + 2-Amino-4-hydroxy-6-hydroxymethyl-7-8-dihydropteridinediphosphate | cytosol | 2.7.6.3 | MADAR_RS00075 | -
rxn02201_c0: 2-amino-4-hydroxy-6-hydroxymethyl-7,8-dihydropteridine-diphosphate:4-aminobenzoate 2-amino-4-hydroxydihydropteridine-6-methenyltransferase | ABEE + 2-Amino-4-hydroxy-6-hydroxymethyl-7-8-dihydropteridinediphosphate => PPi + H+ + Dihydropteroate | cytosol | 2.5.1.15 | MADAR_RS02510 | -
rxn02200_c0: 2-amino-4-hydroxy-6-hydroxymethyl-7,8-dihydropteridine:4-aminobenzoate 2-amino-4-hydroxydihydropteridine-6-methenyltransferase | ABEE + 6-hydroxymethyl dihydropterin <=> H2O + Dihydropteroate | cytosol | 2.5.1.15 | MADAR_RS02510 | -
rxn01603_c0: 7,8-dihydropteroate:L-glutamate ligase (ADP-forming) | ATP + L-Glutamate + Dihydropteroate => ADP + Phosphate + H+ + Dihydrofolate | cytosol | 6.3.2.12, 6.3.2.17 | - | -

Genes: MADAR_RS02510, MADAR_RS01605, MADAR_RS01415, MADAR_RS00075, MADAR_RS02090